1273103.0 (lanl/friendlyNets): Amino sugar and nucleotide sugar metabolism
Organism: Megasphaera sp. NM10
12 reactions and 9 genes.
The model file names no subsystems; reactions are grouped by the subsystem or pathway that their identifiers have in BiGG, VMH, KEGG or MetaCyc, so a group may be only a fragment of its pathway.

1. N-acetylmuramate 6-phosphate hydro-lyase (N-acetyl-D-glucosamine 6-phosphate forming), EC 4.2.1.126
   MurNAc 6-phosphate + H2O ⇌ D-Lactate + H+ + N-Acetyl-D-glucosamine 6-phosphate  (cytosol)
   Genes: EPP14565.1

2. N-Acetyl-D-glucosamine-6-phosphate amidohydrolase, EC 3.5.1.25
   N-Acetyl-D-glucosamine 6-phosphate + H2O ⇌ Acetate + D-Glucosamine phosphate  (cytosol)
   Genes: EPP19107.1

3. D-Glucosamine 1-phosphate 1,6-phosphomutase, EC 5.4.2.10
   D-Glucosamine1-phosphate ⇌ D-Glucosamine phosphate  (cytosol)
   Genes: EPP18469.1

4. UDP-N-acetylmuramate:NADP+ oxidoreductase, EC 1.1.1.158, 1.3.1.98
   NADP + UDP-MurNAc ⇌ UDP-N-acetylglucosamine enolpyruvate + NADPH + H+  (cytosol)
   Genes: EPP16029.1

5. chitobiose N-acetylglucosaminohydrolase, EC 3.2.1.52
   Chitobiose + H2O → 2 N-Acetyl-D-glucosamine  (cytosol)
   Genes: EPP19108.1

6. Acetyl-CoA:D-glucosamine-1-phosphate N-acetyltransferase, EC 2.3.1.157
   D-Glucosamine1-phosphate + Acetyl-CoA → N-Acetyl-D-glucosamine1-phosphate + CoA + H+  (cytosol)
   Genes: EPP19010.1 and EPP19010.1

7. UTP:N-acetyl-alpha-D-glucosamine-1-phosphate uridylyltransferase, EC 2.7.7.23
   UTP + N-Acetyl-D-glucosamine1-phosphate → PPi + UDP-N-acetylglucosamine  (cytosol)
   Genes: EPP19010.1 and EPP19010.1

8. UDP-N-acetyl-D-glucosamine 2-epimerase, EC 3.2.1.183, 5.1.3.14
   H2O + UDP-N-acetylglucosamine → N-Acetyl-D-mannosamine + UDP  (cytosol)
   Genes: EPP17940.1

9. ATP:N-acyl-D-mannosamine 6-phosphotransferase, EC 2.7.1.60
   ATP + N-Acetyl-D-mannosamine → N-Acetylmannosamine 6-phosphate + ADP + H+  (cytosol)
   Genes: EPP19109.1

10. UDP-N-acetyl-D-glucosamine 2-epimerase, EC 5.1.3.14
   UDP-N-acetylglucosamine ⇌ UDP-N-acetyl-D-mannosamine  (cytosol)
   Genes: EPP17940.1

11. Phosphoenolpyruvate:UDP-N-acetyl-D-glucosamine 1-carboxyvinyl-transferase, EC 2.5.1.7
   UDP-N-acetylglucosamine + Phosphoenolpyruvate → Phosphate + UDP-N-acetylglucosamine enolpyruvate  (cytosol)
   Genes: EPP19055.1

12. UDP-N-acetyl-D-glucosamine 4-epimerase, EC 5.1.3.2, 5.1.3.7
   UDP-N-acetylglucosamine → UDP-N-acetyl-D-galactosamine  (cytosol)